Fatty acid elongation in Chitinophaga pinensis (strain ATCC 43595 / DSM 2588 / NCIB 11800 / UQM 2034)
Subsystem of Path2Models BMID000000140524, a genome-scale metabolic model of Chitinophaga pinensis (strain ATCC 43595 / DSM 2588 / NCIB 11800 / UQM 2034). It holds 19 reactions and 10 genes.
The model assigns no subsystems; reactions are grouped by the KEGG pathway of their KEGG reaction, so a group may be only a fragment of its pathway. Arrows are two-way because the pipeline did not curate directions.

1. butanoyl-CoA:acetyl-CoA C-butanoyltransferase, EC 2.3.1.155, 2.3.1.16, 2.3.1.9
   CoA + 3-oxohexanoyl-CoA <=> acetyl-CoA(4-) + butanoyl-CoA  (intracellular)
   Genes: Cpin_6443 or Cpin_7110

2. Hexanoyl-CoA:acetyl-CoA C-acyltransferase, EC 2.3.1.155, 2.3.1.16, 2.3.1.9
   CoA + 3-oxooctanoyl-CoA <=> acetyl-CoA(4-) + hexanoyl-CoA  (intracellular)
   Genes: Cpin_7110

3. Octanoyl-CoA:acetyl-CoA C-acyltransferase, EC 2.3.1.155, 2.3.1.16, 2.3.1.9
   CoA + 3-oxodecanoyl-CoA <=> acetyl-CoA(4-) + octanoyl-CoA(4-)  (intracellular)
   Genes: Cpin_7110

4. Decanoyl-CoA:acetyl-CoA C-acyltransferase, EC 2.3.1.155, 2.3.1.16, 2.3.1.9
   CoA + 3-oxolauroyl-CoA <=> acetyl-CoA(4-) + decanoyl-CoA  (intracellular)
   Genes: Cpin_7110

5. Lauroyl-CoA:acetyl-CoA C-acyltransferase, EC 2.3.1.155, 2.3.1.16, 2.3.1.9
   CoA + 3-oxotetradecanoyl-CoA <=> acetyl-CoA(4-) + lauroyl-CoA(4-)  (intracellular)
   Genes: Cpin_7110

6. myristoyl-CoA:acetylCoA C-myristoyltransferase, EC 2.3.1.155, 2.3.1.16, 2.3.1.9
   CoA + 3-oxopalmitoyl-CoA(4-) <=> acetyl-CoA(4-) + myristoyl-CoA(4-)  (intracellular)
   Genes: Cpin_7110

7. (S)-hydroxyhexanoyl-CoA:NAD+ oxidoreductase, EC 1.1.1.211, 1.1.1.35
   H(+) + NADH(2-) + 3-oxohexanoyl-CoA <=> (S)-3-hydroxyhexanoyl-CoA + NAD(+)  (intracellular)
   Genes: Cpin_7062

8. (S)-Hydroxyhexanoyl-CoA hydro-lyase, EC 4.2.1.-, 4.2.1.17, 4.2.1.74
   H2O + trans-hex-2-enoyl-CoA <=> (S)-3-hydroxyhexanoyl-CoA  (intracellular)
   Genes: Cpin_6304

9. (S)-hydroxyoctanoyl-CoA:NAD+ oxidoreductase, EC 1.1.1.211, 1.1.1.35
   H(+) + NADH(2-) + 3-oxooctanoyl-CoA <=> (S)-3-hydroxyoctanoyl-CoA + NAD(+)  (intracellular)
   Genes: Cpin_7062

10. (S)-Hydroxyoctanoyl-CoA hydro-lyase, EC 4.2.1.17, 4.2.1.74
   H2O + trans-oct-2-enoyl-CoA <=> (S)-3-hydroxyoctanoyl-CoA  (intracellular)
   Genes: Cpin_6304

11. (S)-hydroxydecanoyl-CoA:NAD+ oxidoreductase, EC 1.1.1.211, 1.1.1.35
   H(+) + NADH(2-) + 3-oxodecanoyl-CoA <=> (S)-3-hydroxydecanoyl-CoA + NAD(+)  (intracellular)
   Genes: Cpin_7062

12. (S)-Hydroxydecanoyl-CoA hydro-lyase, EC 4.2.1.17, 4.2.1.74
   H2O + trans-dec-2-enoyl-CoA <=> (S)-3-hydroxydecanoyl-CoA  (intracellular)
   Genes: Cpin_6304 or MetaCyc_GHYR_246_MONOMER or MetaCyc_GHYR_606_MONOMER or MetaCyc_GHYR_1711_MONOMER or MetaCyc_GHYR_6221_MONOMER or MetaCyc_GHYR_6389_MONOMER

13. (S)-3-hydroxydodecanoyl-CoA:NAD+ oxidoreductase, EC 1.1.1.211, 1.1.1.35
   H(+) + NADH(2-) + 3-oxolauroyl-CoA <=> (S)-3-hydroxylauroyl-CoA + NAD(+)  (intracellular)
   Genes: Cpin_7062

14. (S)-3-Hydroxydodecanoyl-CoA hydro-lyase, EC 4.2.1.17, 4.2.1.74
   H2O + trans-dodec-2-enoyl-CoA(4-) <=> (S)-3-hydroxylauroyl-CoA  (intracellular)
   Genes: Cpin_6304

15. (S)-3-Hydroxytetradecanoyl-CoA:NAD+ oxidoreductase, EC 1.1.1.211, 1.1.1.35
   H(+) + NADH(2-) + 3-oxotetradecanoyl-CoA <=> (S)-3-hydroxytetradecanoyl-CoA + NAD(+)  (intracellular)
   Genes: Cpin_7062

16. (S)-3-Hydroxytetradecanoyl-CoA hydro-lyase, EC 4.2.1.17, 4.2.1.74
   H2O + trans-tetradec-2-enoyl-CoA <=> (S)-3-hydroxytetradecanoyl-CoA  (intracellular)
   Genes: Cpin_6304

17. (S)-3-Hydroxyhexadecanoyl-CoA:NAD+ oxidoreductase, EC 1.1.1.211, 1.1.1.35
   H(+) + NADH(2-) + 3-oxopalmitoyl-CoA(4-) <=> NAD(+) + (S)-3-hydroxypalmitoyl-CoA  (intracellular)
   Genes: Cpin_7062

18. (S)-3-Hydroxyhexadecanoyl-CoA hydro-lyase, EC 4.2.1.17, 4.2.1.74
   H2O + (E)-hexadec-2-enoyl-CoA <=> (S)-3-hydroxypalmitoyl-CoA  (intracellular)
   Genes: Cpin_6304

19. Palmitoyl-CoA hydrolase, EC 3.1.2.2, 3.1.2.22
   H2O + palmitoyl-CoA <=> H(+) + palmitate + CoA  (intracellular)
   Genes: Cpin_1114

Genes: Cpin_6443, Cpin_7110, Cpin_7062, Cpin_6304, MetaCyc_GHYR_246_MONOMER, MetaCyc_GHYR_606_MONOMER, MetaCyc_GHYR_1711_MONOMER, MetaCyc_GHYR_6221_MONOMER, MetaCyc_GHYR_6389_MONOMER, Cpin_1114